Pathway: Bacterial chemotaxis - Salmonella enterica subsp. enterica serovar Heidelberg CFSAN002069
KEGG pathway senh02030
Organism: Salmonella enterica subsp. enterica serovar Heidelberg CFSAN002069 (Prokaryotes > Bacteria > Enterobacteria > Salmonella)
Derived from the reference map by orthology, which does not show that the pathway is active here.
Only part of this genome's gene assignments is listed here.
Class: Cellular Processes > Cell motility

Interactions and regulation (reference wiring, genes placed by orthology):
- Key: -> activation, -| inhibition, => induced expression, =| repressed expression, --- binding, -+- dissociation, ..> indirect effect, -/- lost interaction, ... state change.
- CFSAN002069_22215 [cheA] -> CFSAN002069_22240 [cheB]; CFSAN002069_20275 [cheV] (phosphorylation)
- CFSAN002069_22240 [cheB] -> CFSAN002069_14305 [mcp]/CFSAN002069_16385 [mcp] (demethylation, inhibition)
- CFSAN002069_14305 [mcp]/CFSAN002069_16385 [mcp] -> the complex of CFSAN002069_22220 [cheW] + CFSAN002069_22215 [cheA]
- CFSAN002069_22235 [cheR] -> CFSAN002069_14305 [mcp]/CFSAN002069_16385 [mcp] (methylation, inhibition)
- the complex of fliN + fliM + fliG ..> the complex of CFSAN002069_22205 [motA] + motB
- Maltose -> malE
- D-Ribose -> CFSAN002069_12600 [rbsB]
- D-Galactose -> CFSAN002069_20875 [mglB]
- Dipeptide -> CFSAN002069_13890 [dppA]

Genes:
- CFSAN002069_22235: chemotaxis protein CheR [K00575; EC 2.1.1.80]
- fliG (CFSAN002069_21985): flagellar motor switch protein FliG [K02410]
- fliM (CFSAN002069_21955): flagellar motor switch protein FliM [K02416]
- fliN (CFSAN002069_21950): flagellar motor switch protein FliN [K02417]
- CFSAN002069_22205: flagellar motor protein MotA [K02556]
- motB (CFSAN002069_22210): flagellar motor protein MotB [K02557]
- CFSAN002069_14305: methyl-accepting chemotaxis protein [K03406]
- CFSAN002069_16385: methyl-accepting chemotaxis protein [K03406]
- CFSAN002069_22215: chemotaxis protein CheA [K03407; EC 2.7.13.3]
- CFSAN002069_22220: purine-binding chemotaxis protein [K03408]
- CFSAN002069_22240: chemotaxis protein [K03412; EC 3.1.1.61, 3.5.1.44]
- CFSAN002069_20275: chemotaxis protein CheV [K03415]
- malE (CFSAN002069_10955): sugar ABC transporter substrate-binding protein [K10108]
- CFSAN002069_12600: D-ribose transporter subunit RbsB [K10439]
- CFSAN002069_20875: methyl-galactoside ABC transporter substrate-binding protein [K10540]
- CFSAN002069_13890: peptide ABC transporter substrate-binding protein [K12368]
